bin52.mdl (vicru93/Community-scale-metabolic-modelling-in-AD): Purine metabolism
Organism: an organism or community that the file does not name
51 reactions and 55 genes.
The model file names no subsystems; reactions are grouped by the subsystem or pathway that their identifiers have in BiGG, VMH, KEGG or MetaCyc, so a group may be only a fragment of its pathway.

1. XTP pyrophosphohydrolase, EC 3.6.1.19, 3.6.1.66, 3.6.1.-
   H2O + XTP -> PPi + 2 H+ + XMP  (cytosol)
   Genes: bin52_SPAdes_re-assembly_contigs.fa_assembly.RAST.CDS.168
   Rhea 28613, 28611; KEGG R02720; MetaNetX MNXR102051, MNXR138659

2. Xanthosine-5'-phosphate:L-glutamine amido-ligase (AMP-forming), EC 6.3.5.2
   H2O + ATP + L-Glutamine + XMP -> PPi + AMP + L-Glutamate + 3 H+ + GMP  (cytosol)
   Genes: (bin52_SPAdes_re-assembly_contigs.fa_assembly.RAST.CDS.82 and bin52_SPAdes_re-assembly_contigs.fa_assembly.RAST.CDS.1161) or (bin52_SPAdes_re-assembly_contigs.fa_assembly.RAST.CDS.82 and bin52_SPAdes_re-assembly_contigs.fa_assembly.RAST.CDS.1161)
   Rhea 11681, 11683; KEGG R01231; MetaNetX MNXR100384, MNXR138486

3. Guanosine 5'-monophosphate phosphohydrolase, EC 3.1.3.5
   H2O + GMP -> Phosphate + Guanosine  (cytosol)
   Genes: bin52_SPAdes_re-assembly_contigs.fa_assembly.RAST.CDS.1159 and bin52_SPAdes_re-assembly_contigs.fa_assembly.RAST.CDS.1160_mRNA and bin52_SPAdes_re-assembly_contigs.fa_assembly.RAST.CDS.1160 and bin52_SPAdes_re-assembly_contigs.fa_assembly.RAST.CDS.1159_mRNA
   Rhea 27715, 27717; KEGG R01227; MetaNetX MNXR100381

4. ATP:GMP phosphotransferase, EC 2.7.4.8
   ATP + H+ + GMP <-> ADP + GDP  (cytosol)
   Genes: bin52_SPAdes_re-assembly_contigs.fa_assembly.RAST.CDS.111_mRNA and bin52_SPAdes_re-assembly_contigs.fa_assembly.RAST.CDS.111
   Rhea 20783; KEGG R00332; MetaNetX MNXR100144

5. Xanthosine 5'-phosphate phosphohydrolase, EC 3.1.3.5
   H2O + XMP -> Phosphate + Xanthosine  (cytosol)
   Genes: bin52_SPAdes_re-assembly_contigs.fa_assembly.RAST.CDS.1159 and bin52_SPAdes_re-assembly_contigs.fa_assembly.RAST.CDS.1160_mRNA and bin52_SPAdes_re-assembly_contigs.fa_assembly.RAST.CDS.1160 and bin52_SPAdes_re-assembly_contigs.fa_assembly.RAST.CDS.1159_mRNA
   Rhea 28533, 28531; KEGG R02719; MetaNetX MNXR138658, MNXR102029

6. IMP:NAD+ oxidoreductase, EC 1.1.1.205
   H2O + NAD + IMP <-> NADH + H+ + XMP  (cytosol)
   Genes: bin52_SPAdes_re-assembly_contigs.fa_assembly.RAST.CDS.542
   Rhea 11711; KEGG R01130; MetaNetX MNXR138530, MNXR100830

7. guanosine-3',5'-bis(diphosphate) 3'-diphosphohydrolase, EC 3.1.7.2
   H2O + Guanosine 3',5'-bis(diphosphate) -> PPi + GDP  (cytosol)
   Genes: bin52_SPAdes_re-assembly_contigs.fa_assembly.RAST.CDS.899
   Rhea 14256, 14254; KEGG R00336; MetaNetX MNXR103109

8. Inosine 5'-triphosphate pyrophosphohydrolase, EC 3.6.1.19, 3.6.1.8, 3.6.1.-
   H2O + ITP -> PPi + 2 H+ + IMP  (cytosol)
   Genes: bin52_SPAdes_re-assembly_contigs.fa_assembly.RAST.CDS.168
   Rhea 29402, 29400; KEGG R00720; MetaNetX MNXR102056

9. IMP:L-aspartate ligase (GDP-forming), EC 6.3.4.4
   GTP + L-Aspartate + IMP -> Phosphate + GDP + 2 H+ + Adenylosuccinate  (cytosol)
   Genes: bin52_SPAdes_re-assembly_contigs.fa_assembly.RAST.CDS.1162 and bin52_SPAdes_re-assembly_contigs.fa_assembly.RAST.CDS.1162_mRNA
   Rhea 15754, 15756; KEGG R01135; MetaNetX MNXR95495, MNXR140004

10. N6-(1,2-dicarboxyethyl)AMP AMP-lyase (fumarate-forming), EC 4.3.2.2
   Adenylosuccinate <-> AMP + Fumarate  (cytosol)
   Genes: bin52_SPAdes_re-assembly_contigs.fa_assembly.RAST.CDS.1163 or bin52_SPAdes_re-assembly_contigs.fa_assembly.RAST.CDS.1163
   Rhea 16856; KEGG R01083; MetaNetX MNXR140008, MNXR95493

11. 1-(5'-Phosphoribosyl)-5-amino-4-(N-succinocarboxamide)-imidazole AMP-lyase, EC 4.3.2.2
   SAICAR <-> H+ + Fumarate + AICAR  (cytosol)
   Genes: bin52_SPAdes_re-assembly_contigs.fa_assembly.RAST.CDS.1163
   Rhea 23923; KEGG R04559; MetaNetX MNXR95494, MNXR108966

12. 1-(5'-Phosphoribosyl)-5-amino-4-imidazolecarboxamide:pyrophosphate phosphoribosyltransferase, EC 2.4.2.7
   PPi + H+ + AICAR <-> PRPP + 5-Amino-4-imidazolecarboxyamide  (cytosol)
   Genes: bin52_SPAdes_re-assembly_contigs.fa_assembly.RAST.CDS.898_mRNA and bin52_SPAdes_re-assembly_contigs.fa_assembly.RAST.CDS.898
   Rhea 31138; KEGG R04378; MetaNetX MNXR95483

13. IMP:diphosphate phospho-D-ribosyltransferase, EC 2.4.2.8
   PRPP + HYXN -> PPi + H+ + IMP  (cytosol)
   Genes: bin52_SPAdes_re-assembly_contigs.fa_assembly.RAST.CDS.1018 and bin52_SPAdes_re-assembly_contigs.fa_assembly.RAST.CDS.1018_mRNA
   Rhea 17975, 17976; KEGG R01132; MetaNetX MNXR100752

14. Inosine 5'-monophosphate phosphohydrolase, EC 3.1.3.99, 3.1.3.5
   H2O + IMP -> Phosphate + Inosine  (cytosol)
   Genes: bin52_SPAdes_re-assembly_contigs.fa_assembly.RAST.CDS.1159 and bin52_SPAdes_re-assembly_contigs.fa_assembly.RAST.CDS.1160_mRNA and bin52_SPAdes_re-assembly_contigs.fa_assembly.RAST.CDS.1160 and bin52_SPAdes_re-assembly_contigs.fa_assembly.RAST.CDS.1159_mRNA
   Rhea 27721, 27719; KEGG R01126; MetaNetX MNXR102030

15. IMP 1,2-hydrolase (decyclizing), EC 3.5.4.10, 2.1.2.3
   H2O + IMP <-> FAICAR  (cytosol)
   Genes: bin52_SPAdes_re-assembly_contigs.fa_assembly.RAST.CDS.915
   Rhea 18448; KEGG R01127; MetaNetX MNXR100783

16. 10-Formyltetrahydrofolate:5'-phosphoribosyl-5-amino-4-imidazolecarboxamide formyltransferase, EC 2.1.2.3
   10-Formyltetrahydrofolate + AICAR <-> Tetrahydrofolate + FAICAR  (cytosol)
   Genes: bin52_SPAdes_re-assembly_contigs.fa_assembly.RAST.CDS.915
   Rhea 22195; KEGG R04560; MetaNetX MNXR139287

17. 10-Formyltetrahydrofolate:5'-phosphoribosylglycinamide formyltransferase, EC 2.1.2.2
   10-Formyltetrahydrofolate + GAR <-> H+ + Tetrahydrofolate + N-Formyl-GAR  (cytosol)
   Genes: bin52_SPAdes_re-assembly_contigs.fa_assembly.RAST.CDS.916 and bin52_SPAdes_re-assembly_contigs.fa_assembly.RAST.CDS.916_mRNA
   Rhea 15056; KEGG R04325; MetaNetX MNXR139268

18. 5'-Phosphoribosylformylglycinamide:L-glutamine amido-ligase (ADP-forming), EC 6.3.5.3
   H2O + ATP + L-Glutamine + N-Formyl-GAR -> ADP + Phosphate + L-Glutamate + H+ + 5'-Phosphoribosylformylglycinamidine  (cytosol)
   Genes: bin52_SPAdes_re-assembly_contigs.fa_assembly.RAST.CDS.1853 and bin52_SPAdes_re-assembly_contigs.fa_assembly.RAST.CDS.1449
   Rhea 17132; KEGG R04463; MetaNetX MNXR139278, MNXR108904

19. 2-(Formamido)-N1-(5-phosphoribosyl)acetamidine cyclo-ligase (ADP-forming), EC 6.3.3.1
   ATP + 5'-Phosphoribosylformylglycinamidine -> ADP + Phosphate + H+ + AIR  (cytosol)
   Genes: bin52_SPAdes_re-assembly_contigs.fa_assembly.RAST.CDS.917 and bin52_SPAdes_re-assembly_contigs.fa_assembly.RAST.CDS.917_mRNA
   Rhea 23033, 23035; KEGG R04208; MetaNetX MNXR139261, MNXR108734

20. AMP:diphosphate phospho-D-ribosyltransferase, EC 2.4.2.7, 2.4.2.8
   PRPP + Adenine -> PPi + AMP + H+  (cytosol)
   Genes: bin52_SPAdes_re-assembly_contigs.fa_assembly.RAST.CDS.898_mRNA and bin52_SPAdes_re-assembly_contigs.fa_assembly.RAST.CDS.898
   Rhea 16612; KEGG R00190; MetaNetX MNXR95482

21. 5-phosphoribosylamine:diphosphate phospho-alpha-D-ribosyltransferase (glutamate-amidating), EC 2.4.2.14
   H2O + L-Glutamine + PRPP -> PPi + L-Glutamate + H+ + 5-Phosphoribosylamine  (cytosol)
   Genes: bin52_SPAdes_re-assembly_contigs.fa_assembly.RAST.CDS.918 and bin52_SPAdes_re-assembly_contigs.fa_assembly.RAST.CDS.918_mRNA
   Rhea 14908; KEGG R01072; MetaNetX MNXR100287

22. 5-Phospho-D-ribosylamine:glycine ligase (ADP-forming), EC 6.3.4.13
   ATP + Glycine + 5-Phosphoribosylamine -> ADP + Phosphate + H+ + GAR  (cytosol)
   Genes: bin52_SPAdes_re-assembly_contigs.fa_assembly.RAST.CDS.914_mRNA and bin52_SPAdes_re-assembly_contigs.fa_assembly.RAST.CDS.914
   Rhea 17456; KEGG R04144; MetaNetX MNXR103139

23. GMP:diphosphate 5-phospho-alpha-D-ribosyltransferase, EC 2.4.2.22, 2.4.2.7, 2.4.2.8
   PRPP + Guanine -> PPi + H+ + GMP  (cytosol)
   Genes: bin52_SPAdes_re-assembly_contigs.fa_assembly.RAST.CDS.1018 and bin52_SPAdes_re-assembly_contigs.fa_assembly.RAST.CDS.1018_mRNA
   Rhea 25427; KEGG R01229; MetaNetX MNXR100409

24. 2'-Deoxyguanosine 5'-triphosphate:oxydized-thioredoxin 2'-oxidoreductase, EC 1.17.4.2
   GTP + trdrd -> H2O + dGTP + trdox  (cytosol)
   Genes: bin52_SPAdes_re-assembly_contigs.fa_assembly.RAST.CDS.1640 and bin52_SPAdes_re-assembly_contigs.fa_assembly.RAST.CDS.1640_mRNA
   KEGG R02020; MetaNetX MNXR104073

25. dGTP:pyruvate 2-O-phosphotransferase, EC 2.7.1.40
   Pyruvate + dGTP <-> Phosphoenolpyruvate + H+ + dGDP  (cytosol)
   Genes: bin52_SPAdes_re-assembly_contigs.fa_assembly.RAST.CDS.1280_mRNA and bin52_SPAdes_re-assembly_contigs.fa_assembly.RAST.CDS.1280
   Rhea 30794; KEGG R01858; MetaNetX MNXR95613

26. dATP:pyruvate 2-O-phosphotransferase, EC 2.7.1.40
   Pyruvate + dATP <-> Phosphoenolpyruvate + H+ + dADP  (cytosol)
   Genes: bin52_SPAdes_re-assembly_contigs.fa_assembly.RAST.CDS.1280_mRNA and bin52_SPAdes_re-assembly_contigs.fa_assembly.RAST.CDS.1280
   Rhea 30730; KEGG R01138; MetaNetX MNXR97145

27. ATP:(d)GMP phosphotransferase, EC 2.7.4.8, 2.7.4.12
   ATP + H+ + dGMP <-> ADP + dGDP  (cytosol)
   Genes: bin52_SPAdes_re-assembly_contigs.fa_assembly.RAST.CDS.111_mRNA and bin52_SPAdes_re-assembly_contigs.fa_assembly.RAST.CDS.111
   Rhea 12700, 12698; KEGG R02090; MetaNetX MNXR97320

28. 2'-Deoxyguanosine 5'-triphosphate diphosphohydrolase, EC 3.6.1.19, 3.6.1.-
   H2O + dGTP -> PPi + 2 H+ + dGMP  (cytosol)
   Genes: bin52_SPAdes_re-assembly_contigs.fa_assembly.RAST.CDS.1275 and bin52_SPAdes_re-assembly_contigs.fa_assembly.RAST.CDS.1275_mRNA
   Rhea 28365; KEGG R01855; MetaNetX MNXR102049

29. 2'-Deoxyguanosine 5'-monophosphate phosphohydrolase, EC 3.1.3.5
   H2O + dGMP -> Phosphate + Deoxyguanosine  (cytosol)
   Genes: bin52_SPAdes_re-assembly_contigs.fa_assembly.RAST.CDS.1159 and bin52_SPAdes_re-assembly_contigs.fa_assembly.RAST.CDS.1160_mRNA and bin52_SPAdes_re-assembly_contigs.fa_assembly.RAST.CDS.1160 and bin52_SPAdes_re-assembly_contigs.fa_assembly.RAST.CDS.1159_mRNA
   Rhea 29382; KEGG R01968; MetaNetX MNXR102038

30. dGTP triphosphohydrolase, EC 3.1.5.1
   Deoxyguanosine + Triphosphate -> H2O + dGTP  (cytosol)
   Rhea 15194, 15196; KEGG R01856; MetaNetX MNXR102057

31. Adenosine 5'-monophosphate phosphohydrolase, EC 3.1.3.5
   H2O + AMP -> Phosphate + Adenosine  (cytosol)
   Genes: bin52_SPAdes_re-assembly_contigs.fa_assembly.RAST.CDS.1159 and bin52_SPAdes_re-assembly_contigs.fa_assembly.RAST.CDS.1160_mRNA and bin52_SPAdes_re-assembly_contigs.fa_assembly.RAST.CDS.1160 and bin52_SPAdes_re-assembly_contigs.fa_assembly.RAST.CDS.1159_mRNA
   Rhea 29378, 29376; KEGG R00183; MetaNetX MNXR102037

32. ATP:adenosine 5'-phosphotransferase, EC 2.7.1.74, 2.7.1.20
   ATP + Adenosine -> ADP + AMP + H+  (cytosol)
   Rhea 20827, 20825; KEGG R00185; MetaNetX MNXR95456

33. P1,P4-bis(5'-adenosyl)-tetraphosphate adenylohydrolase, EC 3.6.1.17, 3.6.1.61
   H2O + AppppA <-> ATP + AMP + H+  (cytosol)
   Genes: bin52_SPAdes_re-assembly_contigs.fa_assembly.RAST.CDS.1444
   Rhea 32042; KEGG R00184; MetaNetX MNXR95857

34. 5-carboxyamino-1-(5-phospho-D-ribosyl)imidazole carboxymutase, EC 5.4.99.18
   5-phosphoribosyl-5-carboxyaminoimidazole <-> 5'-Phosphoribosyl-4-carboxy-5-aminoimidazole  (cytosol)
   Genes: bin52_SPAdes_re-assembly_contigs.fa_assembly.RAST.CDS.919_mRNA and bin52_SPAdes_re-assembly_contigs.fa_assembly.RAST.CDS.919
   Rhea 13194, 13196; KEGG R07405; MetaNetX MNXR95645

35. 1-(5-Phosphoribosyl)-5-amino-4-carboxyimidazole:L-aspartate ligase (ADP-forming), EC 6.3.2.6
   ATP + L-Aspartate + 5'-Phosphoribosyl-4-carboxy-5-aminoimidazole -> ADP + Phosphate + H+ + SAICAR  (cytosol)
   Genes: bin52_SPAdes_re-assembly_contigs.fa_assembly.RAST.CDS.1164_mRNA and bin52_SPAdes_re-assembly_contigs.fa_assembly.RAST.CDS.972 and bin52_SPAdes_re-assembly_contigs.fa_assembly.RAST.CDS.1164 and bin52_SPAdes_re-assembly_contigs.fa_assembly.RAST.CDS.972_mRNA
   Rhea 22631, 22629; KEGG R04591; MetaNetX MNXR103158, MNXR108987

36. ADPribose ribophosphohydrolase, EC 3.6.1.21, 3.6.1.53, 3.6.1.-, 3.6.1.13
   H2O + ADPribose -> AMP + 2 H+ + ribose-5-phosphate  (cytosol)
   Genes: bin52_SPAdes_re-assembly_contigs.fa_assembly.RAST.CDS.17_mRNA and bin52_SPAdes_re-assembly_contigs.fa_assembly.RAST.CDS.17
   Rhea 10415, 10413; KEGG R01054; MetaNetX MNXR106807

37. GTP:pyruvate 2-O-phosphotransferase, EC 2.7.1.40
   Pyruvate + GTP -> GDP + Phosphoenolpyruvate + H+  (cytosol)
   Genes: bin52_SPAdes_re-assembly_contigs.fa_assembly.RAST.CDS.1280_mRNA and bin52_SPAdes_re-assembly_contigs.fa_assembly.RAST.CDS.1280
   Rhea 30298; KEGG R00430; MetaNetX MNXR100460

38. ATP:GTP 3'-diphosphotransferase, EC 2.7.6.5
   ATP + GTP -> AMP + 2 H+ + Guanosine 5'-triphosphate,3'-diphosphate  (cytosol)
   Genes: bin52_SPAdes_re-assembly_contigs.fa_assembly.RAST.CDS.899
   Rhea 22091, 22089; KEGG R00429; MetaNetX MNXR100457

39. ATP diphosphate-lyase (cyclizing; 3',5'-cyclic-AMP-forming), EC 4.6.1.1
   ATP -> PPi + H+ + cAMP  (cytosol)
   Genes: bin52_SPAdes_re-assembly_contigs.fa_assembly.RAST.CDS.649_mRNA and bin52_SPAdes_re-assembly_contigs.fa_assembly.RAST.CDS.649
   Rhea 15390, 15392; KEGG R00089; MetaNetX MNXR95444

40. GTP phosphohydrolase (vesicle-releasing), EC 3.6.5.2, 3.6.5.1, 3.6.5.4, 3.6.5.5, 3.6.5.3, 3.6.1.5, 3.6.5.6, 3.6.1.15
   H2O + GTP -> Phosphate + GDP + H+  (cytosol)
   Genes: bin52_SPAdes_re-assembly_contigs.fa_assembly.RAST.CDS.161 and bin52_SPAdes_re-assembly_contigs.fa_assembly.RAST.CDS.161_mRNA and bin52_SPAdes_re-assembly_contigs.fa_assembly.RAST.CDS.576_mRNA and bin52_SPAdes_re-assembly_contigs.fa_assembly.RAST.CDS.576
   Rhea 19670, 19672; KEGG R00335; MetaNetX MNXR102043

41. 2'-Deoxyadenosine 5'-monophosphate phosphohydrolase, EC 3.1.3.5
   H2O + dAMP -> Phosphate + Deoxyadenosine  (cytosol)
   Genes: bin52_SPAdes_re-assembly_contigs.fa_assembly.RAST.CDS.1159 and bin52_SPAdes_re-assembly_contigs.fa_assembly.RAST.CDS.1160_mRNA and bin52_SPAdes_re-assembly_contigs.fa_assembly.RAST.CDS.1160 and bin52_SPAdes_re-assembly_contigs.fa_assembly.RAST.CDS.1159_mRNA
   Rhea 29374; KEGG R02088; MetaNetX MNXR102036

42. GTP diphosphohydrolase (diphosphate-forming), EC 3.6.1.19, 3.6.1.8
   H2O + GTP -> PPi + 2 H+ + GMP  (cytosol)
   Genes: bin52_SPAdes_re-assembly_contigs.fa_assembly.RAST.CDS.1275 and bin52_SPAdes_re-assembly_contigs.fa_assembly.RAST.CDS.1275_mRNA
   Rhea 29394; KEGG R00426; MetaNetX MNXR102052

43. 2'-Deoxyguanosine 5'-diphosphate:oxidized-thioredoxin 2'-oxidoreductase, EC 1.17.4.1
   GDP + trdrd -> H2O + dGDP + trdox  (cytosol)
   Genes: bin52_SPAdes_re-assembly_contigs.fa_assembly.RAST.CDS.328 and bin52_SPAdes_re-assembly_contigs.fa_assembly.RAST.CDS.269 and bin52_SPAdes_re-assembly_contigs.fa_assembly.RAST.CDS.680
   Rhea 28033, 28032; KEGG R02019; MetaNetX MNXR104062

44. ATP:carbamate phosphotransferase, EC 2.7.2.2
   ATP + CO2 + NH3 <-> ADP + 2 H+ + Carbamoylphosphate  (cytosol)
   Genes: bin52_SPAdes_re-assembly_contigs.fa_assembly.RAST.CDS.1006 and bin52_SPAdes_re-assembly_contigs.fa_assembly.RAST.CDS.1006_mRNA
   KEGG R00150; MetaNetX MNXR96482

45. ATP diphosphohydrolase (diphosphate-forming), EC 3.6.1.8
   H2O + ATP -> PPi + AMP + 2 H+  (cytosol)
   Genes: bin52_SPAdes_re-assembly_contigs.fa_assembly.RAST.CDS.1275 and bin52_SPAdes_re-assembly_contigs.fa_assembly.RAST.CDS.1275_mRNA
   Rhea 14248, 14246; KEGG R00087; MetaNetX MNXR102054

46. 2'-Deoxyinosine-5'-triphosphate pyrophosphohydrolase, EC 3.6.1.19, 3.6.1.-
   H2O + dITP -> PPi + 2 H+ + dIMP  (cytosol)
   Genes: bin52_SPAdes_re-assembly_contigs.fa_assembly.RAST.CDS.168
   Rhea 28343, 28345; KEGG R03531; MetaNetX MNXR102050

47. 2'-Deoxyadenosine 5'-triphosphate:oxydized-thioredoxin 2'-oxidoreductase, EC 1.17.4.2
   ATP + trdrd -> H2O + dATP + trdox  (cytosol)
   Genes: bin52_SPAdes_re-assembly_contigs.fa_assembly.RAST.CDS.1640 and bin52_SPAdes_re-assembly_contigs.fa_assembly.RAST.CDS.1640_mRNA
   KEGG R02014; MetaNetX MNXR104070

48. rxn04457
   5-Hydroxy-2-oxo-4-ureido-2,5-dihydro-1H-imidazole-5-carboxylate -> CO2 + (R)-Allantoin  (cytosol)
   KEGG R06605; MetaNetX MNXR110387

49. ATP hydrolysis, EC 3.6.4.9, 3.6.3.19, 3.6.3.31, 3.6.3.8, 3.6.3.29, 3.6.4.5, 3.6.3.43, 3.6.3.39, 3.6.3.14, 3.6.4.6, 3.6.3.10, 3.6.4.12, 3.6.1.5, 3.6.1.8, 3.6.1.15, 3.6.4.13, 3.6.3.52, 3.6.3.16, 3.6.3.33, 3.6.4.1, 3.6.4.7, 3.6.3.46, 3.6.3.17, 3.6.3.28, 3.6.3.53, 3.6.3.25, 3.6.3.34, 3.6.3.4, 3.6.3.40, 3.6.3.9, 3.6.3.18, 3.6.3.23, 3.6.3.5, 3.6.4.2, 3.6.3.44, 3.6.3.55, 3.6.3.3, 3.6.3.26, 3.6.3.41, 3.6.4.11, 3.6.3.20, 3.6.3.37, 3.6.3.2, 3.6.3.21, 3.6.3.51, 3.6.3.7, 3.6.3.48, 3.6.3.27, 3.6.3.6, 3.6.3.38, 3.6.3.42, 3.6.3.49, 3.6.3.12, 3.6.3.50, 3.6.4.8, 3.6.3.54, 3.6.3.35, 3.6.4.3, 3.6.3.47, 3.6.3.11, 3.6.3.22, 3.6.1.3, 3.6.4.10, 3.6.4.4, 3.6.3.1, 3.6.3.30, 3.6.3.24, 3.6.3.15, 3.6.3.32, 3.6.3.36
   ATP + H2O -> ADP + Phosphate + H+  (cytosol)
   Rhea 24129, 20624; KEGG R00086, R10531; MetaNetX MNXR101362, MNXR101689

50. ATP:GDP phosphotransferase, EC 2.7.4.6
   ATP + GDP -> ADP + GTP  (cytosol)
   Rhea 27689, 27687; KEGG R00330; MetaNetX MNXR96119

51. P1,P4-bis(5'-adenosyl)-tetraphosphate nucleotidebisphosphohydrolase, EC 3.6.1.41
   H2O + AppppA -> 2 ADP  (cytosol)
   Rhea 24255, 24253; KEGG R00125; MetaNetX MNXR95856

Genes: bin52_SPAdes_re-assembly_contigs.fa_assembly.RAST.CDS.1018, bin52_SPAdes_re-assembly_contigs.fa_assembly.RAST.CDS.1018_mRNA, bin52_SPAdes_re-assembly_contigs.fa_assembly.RAST.CDS.1163, bin52_SPAdes_re-assembly_contigs.fa_assembly.RAST.CDS.898_mRNA, bin52_SPAdes_re-assembly_contigs.fa_assembly.RAST.CDS.898, bin52_SPAdes_re-assembly_contigs.fa_assembly.RAST.CDS.168, bin52_SPAdes_re-assembly_contigs.fa_assembly.RAST.CDS.899, bin52_SPAdes_re-assembly_contigs.fa_assembly.RAST.CDS.1159, bin52_SPAdes_re-assembly_contigs.fa_assembly.RAST.CDS.1160_mRNA, bin52_SPAdes_re-assembly_contigs.fa_assembly.RAST.CDS.1160, bin52_SPAdes_re-assembly_contigs.fa_assembly.RAST.CDS.1159_mRNA, bin52_SPAdes_re-assembly_contigs.fa_assembly.RAST.CDS.1280_mRNA, bin52_SPAdes_re-assembly_contigs.fa_assembly.RAST.CDS.1280, bin52_SPAdes_re-assembly_contigs.fa_assembly.RAST.CDS.82, bin52_SPAdes_re-assembly_contigs.fa_assembly.RAST.CDS.1161, bin52_SPAdes_re-assembly_contigs.fa_assembly.RAST.CDS.1640, bin52_SPAdes_re-assembly_contigs.fa_assembly.RAST.CDS.1640_mRNA, bin52_SPAdes_re-assembly_contigs.fa_assembly.RAST.CDS.918, bin52_SPAdes_re-assembly_contigs.fa_assembly.RAST.CDS.918_mRNA, bin52_SPAdes_re-assembly_contigs.fa_assembly.RAST.CDS.1162, bin52_SPAdes_re-assembly_contigs.fa_assembly.RAST.CDS.1162_mRNA, bin52_SPAdes_re-assembly_contigs.fa_assembly.RAST.CDS.111_mRNA, bin52_SPAdes_re-assembly_contigs.fa_assembly.RAST.CDS.111, bin52_SPAdes_re-assembly_contigs.fa_assembly.RAST.CDS.1444, bin52_SPAdes_re-assembly_contigs.fa_assembly.RAST.CDS.1164_mRNA, bin52_SPAdes_re-assembly_contigs.fa_assembly.RAST.CDS.972, bin52_SPAdes_re-assembly_contigs.fa_assembly.RAST.CDS.1164, bin52_SPAdes_re-assembly_contigs.fa_assembly.RAST.CDS.972_mRNA, bin52_SPAdes_re-assembly_contigs.fa_assembly.RAST.CDS.915, bin52_SPAdes_re-assembly_contigs.fa_assembly.RAST.CDS.919_mRNA, bin52_SPAdes_re-assembly_contigs.fa_assembly.RAST.CDS.919, bin52_SPAdes_re-assembly_contigs.fa_assembly.RAST.CDS.17_mRNA, bin52_SPAdes_re-assembly_contigs.fa_assembly.RAST.CDS.17, bin52_SPAdes_re-assembly_contigs.fa_assembly.RAST.CDS.914_mRNA, bin52_SPAdes_re-assembly_contigs.fa_assembly.RAST.CDS.914, bin52_SPAdes_re-assembly_contigs.fa_assembly.RAST.CDS.649_mRNA, bin52_SPAdes_re-assembly_contigs.fa_assembly.RAST.CDS.649, bin52_SPAdes_re-assembly_contigs.fa_assembly.RAST.CDS.917, bin52_SPAdes_re-assembly_contigs.fa_assembly.RAST.CDS.917_mRNA, bin52_SPAdes_re-assembly_contigs.fa_assembly.RAST.CDS.542, bin52_SPAdes_re-assembly_contigs.fa_assembly.RAST.CDS.161, bin52_SPAdes_re-assembly_contigs.fa_assembly.RAST.CDS.161_mRNA, bin52_SPAdes_re-assembly_contigs.fa_assembly.RAST.CDS.576_mRNA, bin52_SPAdes_re-assembly_contigs.fa_assembly.RAST.CDS.576, bin52_SPAdes_re-assembly_contigs.fa_assembly.RAST.CDS.1275, bin52_SPAdes_re-assembly_contigs.fa_assembly.RAST.CDS.1275_mRNA, bin52_SPAdes_re-assembly_contigs.fa_assembly.RAST.CDS.1853, bin52_SPAdes_re-assembly_contigs.fa_assembly.RAST.CDS.1449, bin52_SPAdes_re-assembly_contigs.fa_assembly.RAST.CDS.328, bin52_SPAdes_re-assembly_contigs.fa_assembly.RAST.CDS.269, bin52_SPAdes_re-assembly_contigs.fa_assembly.RAST.CDS.680, bin52_SPAdes_re-assembly_contigs.fa_assembly.RAST.CDS.1006, bin52_SPAdes_re-assembly_contigs.fa_assembly.RAST.CDS.1006_mRNA, bin52_SPAdes_re-assembly_contigs.fa_assembly.RAST.CDS.916, bin52_SPAdes_re-assembly_contigs.fa_assembly.RAST.CDS.916_mRNA